# Nonribosomal peptide structures - Enterococcus faecium DO
KEGG pathway efu01054
Organism: Enterococcus faecium DO (Prokaryotes > Bacteria > Bacilli > Enterococcus)
Genes are placed on KEGG's reference pathway by orthology. The organism may not use every step.
Class: Metabolism > Metabolism of terpenoids and polyketides

[Genes]
  racX (HMPREF0351_11642): aspartate racemase [K01779; EC 5.1.1.13]
